One subsystem of 143387.63 (emmamglass/PATHGENN), a genome-scale metabolic model of Fusobacterium necrophorum subsp. funduliforme: 23 reactions and 31 genes.
The model file names no subsystems; reactions are grouped by the subsystem or pathway that their identifiers have in BiGG, VMH, KEGG or MetaCyc, so a group may be only a fragment of its pathway.
The model names genes by KEGG entries, such as fnf:BSQ88_05180. These are probably homologs, not this organism's own genes.

reaction | equation | compartment | EC | gene rule | PMID
Protein-N(pai)-phosphohistidine:sugar N(pai)-phosphotransferase | ALPHA-D-GLUCOSE + Protein N-pros-phosphohistidine <=> 6-O-phosphonato-alpha-D-glucopyranose + Protein histidine | cytosol | 2.7.1.69 | fnf:BSQ88_05180 or fnf:BSQ88_05390 or fnf:BSQ88_09440 | -
Protein-N(pai)-phosphohistidine:sugar N(pai)-phosphotransferase | Salicin + Protein N-pros-phosphohistidine <=> Salicin-6P + Protein histidine | cytosol | 2.7.1.69 | fnf:BSQ88_05180 | -
Protein-N(pai)-phosphohistidine:sugar N(pai)-phosphotransferase | Ursin + Protein N-pros-phosphohistidine <=> Arbutin-6P + Protein histidine | cytosol | 2.7.1.69 | fnf:BSQ88_05180 | -
ATP:alpha-D-glucose 6-phosphotransferase | ATP + ALPHA-D-GLUCOSE <=> ADP + H+ + 6-O-phosphonato-alpha-D-glucopyranose | cytosol | 2.7.1.1, 2.7.1.2 | bip:Bint_1051 or phs:C2L64_03465 or upv:EJN92_03410 or myl:C3E77_01360 or fnf:BSQ88_01415 or fmo:C4N19_01680 | -
RXN-6182 | 6-O-phosphonato-alpha-D-glucopyranose <=> 6-O-phosphonato-beta-D-fructofuranose | cytosol | 5.3.1.9 | fnf:BSQ88_10230 | -
D-fructose 1,6-diphosphatase | 1,6-di-O-phosphonato-beta-D-fructofuranose + H2O <=> 6-O-phosphonato-beta-D-fructofuranose + Phosphate | cytosol | 3.1.3.11 | fnf:BSQ88_06605 or fnf:BSQ88_06810 | -
6-phosphofructokinase | ATP + 6-O-phosphonato-beta-D-fructofuranose <=> ADP + H+ + 1,6-di-O-phosphonato-beta-D-fructofuranose | cytosol | 2.7.1.11 | fnf:BSQ88_09360 | -
1,6-Diphosphofructose aldolase | 1,6-di-O-phosphonato-beta-D-fructofuranose <=> Glycerone-phosphate + Glyceraldehyde3-phosphate | cytosol | 4.1.2.13 | fnf:BSQ88_07650 | -
Triosephosphate Isomerase | Glyceraldehyde3-phosphate <=> Glycerone-phosphate | cytosol | 5.3.1.1 | fnf:BSQ88_01485 | -
3-phosphoglyceraldehyde dehydrogenase | NAD + Phosphate + Glyceraldehyde3-phosphate <=> 1,3-Bisphospho-D-glycerate + NADH + H+ | cytosol | 1.2.1.12, 1.2.1.59 | fnf:BSQ88_08230 | -
3-PGK | ATP + 3-Phosphoglycerate <=> ADP + 1,3-Bisphospho-D-glycerate | cytosol | 2.7.2.3 | dsd:GD606_04755 or fnf:BSQ88_08225 | -
2-Phospho-D-glycerate 2,3-phosphomutase | 3-Phosphoglycerate <=> 2-Phospho-D-glycerate | cytosol | 5.4.2.1, 5.4.2.11, 5.4.2.12 | ooe:OEOE_0088 or fnf:BSQ88_01490 or fnf:BSQ88_00475 | -
14-3-2-protein | 2-Phospho-D-glycerate <=> H2O + Phosphoenolpyruvate | cytosol | 4.2.1.11 | fnf:BSQ88_06495 | -
ATP:pyruvate 2-O-phosphotransferase | ADP + Phosphoenolpyruvate + H+ <=> ATP + Pyruvate | cytosol | 2.7.1.40 | fnf:BSQ88_06500 | -
pyruvate synthase | 2 Oxidizedferredoxin + CoA + Pyruvate <=> 2 Reducedferredoxin + CO2 + Acetyl-CoA + H+ | cytosol | 1.2.7.-, 1.2.7.1 | fnf:BSQ88_08030 or fnf:BSQ88_01015 | -
(S)-Lactate:NAD+ oxidoreductase | L-Lactate + NAD <=> NADH + Pyruvate + H+ | cytosol | 1.1.1.27 | fnf:BSQ88_00815 | -
pyruvate dehydrogenase E1 component alpha subunit | Pyruvate + TPP + H+ => CO2 + 2-Hydroxyethyl-ThPP | cytosol | 1.2.4.1, 2.2.1.6, 4.1.1.1 | rub:GBA63_11955 | -
Phosphoglucomutase | Glucose-1-phosphate <=> D-glucose-6-phosphate | cytosol | 5.4.2.2, 5.4.2.5 | salx:SALLE_v1c03860 or fnf:BSQ88_05965 | -
Glucose-6-Phosphate Isomerase | D-glucose-6-phosphate <=> beta-D-Glucose 6-phosphate | cytosol | 5.1.3.15, 5.3.1.9 | fnf:BSQ88_10230 | -
Glucokinase | beta-D-Glucose + ATP <=> beta-D-Glucose 6-phosphate + ADP + H+ | cytosol | 2.7.1.1, 2.7.1.2 | bip:Bint_1051 or phs:C2L64_03465 or upv:EJN92_03410 or myl:C3E77_01360 or fnf:BSQ88_01415 or fmo:C4N19_01680 | -
Glucose-6-Phosphate Isomerase | beta-D-Glucose 6-phosphate <=> D-fructose-6-phosphate | cytosol | 5.3.1.9 | fnf:BSQ88_10230 | -
Enzyme N6-(Dihydrolipoyl)Lysine:Nad+ Oxidoreductase; Dihydrolipoyl Dehydrogenase | Dihydrolipoamide-E + NAD <=> Enzyme N6-(lipoyl)lysine + NADH + H+ | cytosol | 1.8.1.4 | tpe:Tpen_1824 | -
Aldose 1-epimerase | D-Glucose <=> beta-D-Glucose | cytosol | 5.1.3.3 | fnf:BSQ88_04430 | -

Genes: fnf:BSQ88_01485, fnf:BSQ88_05180, fnf:BSQ88_05390, fnf:BSQ88_09440, ooe:OEOE_0088, fnf:BSQ88_01490, fnf:BSQ88_00475, fnf:BSQ88_08030, fnf:BSQ88_01015, fnf:BSQ88_06605, fnf:BSQ88_06810, bip:Bint_1051, phs:C2L64_03465, upv:EJN92_03410, myl:C3E77_01360, fnf:BSQ88_01415, fmo:C4N19_01680, salx:SALLE_v1c03860, fnf:BSQ88_05965, fnf:BSQ88_08230, fnf:BSQ88_00815, tpe:Tpen_1824, fnf:BSQ88_04430, dsd:GD606_04755, fnf:BSQ88_08225, fnf:BSQ88_06495, fnf:BSQ88_10230, fnf:BSQ88_06500, fnf:BSQ88_07650, rub:GBA63_11955, fnf:BSQ88_09360

Subsystem: Glycolysis / Gluconeogenesis